Fatty acid metabolism - Ammodytes marinus (lesser sand-eel)
KEGG pathway ammm01212
Organism: Ammodytes marinus (lesser sand-eel)
Projected from a reference pathway through KEGG orthologs, so not all of it need apply to this organism.
Only part of this genome's gene assignments is listed here.
Class: Pathway map

## Fatty acid biosynthesis, elongation (module M00083, complete in this genome)
Step 1: Acetyl-[acyl-carrier protein] + Malonyl-[acyl-carrier protein] => Acetoacetyl-[acp]. Acetyl-[acyl-carrier protein] + Malonyl-[acyl-carrier protein] <=> Acetoacetyl-[acp] + CO2 + Acyl-carrier protein (R04355, EC 2.3.1.179, 2.3.1.85). Catalysed by fatty acid synthase, animal type: fasn (307266932); 3-oxoacyl-[acyl-carrier-protein] synthase II: oxsm (307264498).
Step 2: Acetoacetyl-[acp] => (3R)-3-Hydroxybutanoyl-[acyl-carrier protein]. (3R)-3-Hydroxybutanoyl-[acyl-carrier protein] + NADP+ <=> Acetoacetyl-[acp] + NADPH + H+ (R04533, EC 2.3.1.85). Catalysed by fatty acid synthase, animal type: fasn.
Step 3: (3R)-3-Hydroxybutanoyl-[acyl-carrier protein] => But-2-enoyl-[acyl-carrier protein]. (3R)-3-Hydroxybutanoyl-[acyl-carrier protein] <=> But-2-enoyl-[acyl-carrier protein] + H2O (R04428, EC 2.3.1.85). Catalysed by fatty acid synthase, animal type: fasn.
Step 4: But-2-enoyl-[acyl-carrier protein] => Butyryl-[acp]. Butyryl-[acp] + NADP+ <=> But-2-enoyl-[acyl-carrier protein] + NADPH + H+ (R04430, EC 2.3.1.85, 1.3.1.-). Catalysed by fatty acid synthase, animal type: fasn; mitochondrial enoyl-[acyl-carrier protein] reductase / trans-2-enoyl-CoA reductase: mecr (307259066).
Step 5: Butyryl-[acp] + Malonyl-[acyl-carrier protein] => 3-Oxohexanoyl-[acp]. Butyryl-[acp] + Malonyl-[acyl-carrier protein] <=> 3-Oxohexanoyl-[acp] + CO2 + Acyl-carrier protein (R04952, EC 2.3.1.179, 2.3.1.85). Catalysed by fatty acid synthase, animal type: fasn; 3-oxoacyl-[acyl-carrier-protein] synthase II: oxsm.
Step 6: 3-Oxohexanoyl-[acp] => (3R)-3-Hydroxyhexanoyl-[acyl-carrier protein]. (3R)-3-Hydroxyhexanoyl-[acyl-carrier protein] + NADP+ <=> 3-Oxohexanoyl-[acp] + NADPH + H+ (R04953, EC 2.3.1.85). Catalysed by fatty acid synthase, animal type: fasn.
Step 7: (3R)-3-Hydroxyhexanoyl-[acyl-carrier protein] => trans-Hex-2-enoyl-[acp]. (3R)-3-Hydroxyhexanoyl-[acyl-carrier protein] <=> trans-Hex-2-enoyl-[acp] + H2O (R04954, EC 2.3.1.85). Catalysed by fatty acid synthase, animal type: fasn.
Step 8: trans-Hex-2-enoyl-[acp] => Hexanoyl-[acp]. Hexanoyl-[acp] + NADP+ <=> trans-Hex-2-enoyl-[acp] + NADPH + H+ (R04956, EC 2.3.1.85, 1.3.1.-). Catalysed by fatty acid synthase, animal type: fasn; mitochondrial enoyl-[acyl-carrier protein] reductase / trans-2-enoyl-CoA reductase: mecr.
Step 9: Hexanoyl-[acp] + Malonyl-[acyl-carrier protein] => 3-Oxooctanoyl-[acp]. Hexanoyl-[acp] + Malonyl-[acyl-carrier protein] <=> 3-Oxooctanoyl-[acp] + CO2 + Acyl-carrier protein (R04957, EC 2.3.1.179, 2.3.1.85). Catalysed by fatty acid synthase, animal type: fasn; 3-oxoacyl-[acyl-carrier-protein] synthase II: oxsm.
Step 10: 3-Oxooctanoyl-[acp] => (3R)-3-Hydroxyoctanoyl-[acyl-carrier protein]. (3R)-3-Hydroxyoctanoyl-[acyl-carrier protein] + NADP+ <=> 3-Oxooctanoyl-[acp] + NADPH + H+ (R04536, EC 2.3.1.85). Catalysed by fatty acid synthase, animal type: fasn.
Step 11: (3R)-3-Hydroxyoctanoyl-[acyl-carrier protein] => trans-Oct-2-enoyl-[acp]. (3R)-3-Hydroxyoctanoyl-[acyl-carrier protein] <=> trans-Oct-2-enoyl-[acp] + H2O (R04537, EC 2.3.1.85). Catalysed by fatty acid synthase, animal type: fasn.
Step 12: trans-Oct-2-enoyl-[acp] => Octanoyl-[acp]. Octanoyl-[acp] + NADP+ <=> trans-Oct-2-enoyl-[acp] + NADPH + H+ (R04959, EC 2.3.1.85, 1.3.1.-). Catalysed by fatty acid synthase, animal type: fasn; mitochondrial enoyl-[acyl-carrier protein] reductase / trans-2-enoyl-CoA reductase: mecr.
Step 13: Octanoyl-[acp] + Malonyl-[acyl-carrier protein] => 3-Oxodecanoyl-[acp]. Octanoyl-[acp] + Malonyl-[acyl-carrier protein] <=> 3-Oxodecanoyl-[acp] + CO2 + Acyl-carrier protein (R04960, EC 2.3.1.179, 2.3.1.85). Catalysed by fatty acid synthase, animal type: fasn; 3-oxoacyl-[acyl-carrier-protein] synthase II: oxsm.
Step 14: 3-Oxodecanoyl-[acp] => (3R)-3-Hydroxydecanoyl-[acyl-carrier protein]. (3R)-3-Hydroxydecanoyl-[acyl-carrier protein] + NADP+ <=> 3-Oxodecanoyl-[acp] + NADPH (R04534, EC 2.3.1.85). Catalysed by fatty acid synthase, animal type: fasn.
Step 15: (3R)-3-Hydroxydecanoyl-[acyl-carrier protein] => trans-Dec-2-enoyl-[acp]. (3R)-3-Hydroxydecanoyl-[acyl-carrier protein] <=> trans-Dec-2-enoyl-[acp] + H2O (R04535, EC 2.3.1.85). Catalysed by fatty acid synthase, animal type: fasn.
Step 16: trans-Dec-2-enoyl-[acp] => Decanoyl-[acp]. Decanoyl-[acp] + NADP+ <=> trans-Dec-2-enoyl-[acp] + NADPH + H+ (R04962, EC 2.3.1.85, 1.3.1.-). Catalysed by fatty acid synthase, animal type: fasn; mitochondrial enoyl-[acyl-carrier protein] reductase / trans-2-enoyl-CoA reductase: mecr.
Step 17: Decanoyl-[acp] + Malonyl-[acyl-carrier protein] => 3-Oxododecanoyl-[acp]. Decanoyl-[acp] + Malonyl-[acyl-carrier protein] <=> 3-Oxododecanoyl-[acp] + CO2 + Acyl-carrier protein (R04963, EC 2.3.1.179, 2.3.1.85). Catalysed by fatty acid synthase, animal type: fasn; 3-oxoacyl-[acyl-carrier-protein] synthase II: oxsm.
Step 18: 3-Oxododecanoyl-[acp] => (3R)-3-Hydroxydodecanoyl-[acyl-carrier protein]. (3R)-3-Hydroxydodecanoyl-[acyl-carrier protein] + NADP+ <=> 3-Oxododecanoyl-[acp] + NADPH + H+ (R04964, EC 2.3.1.85). Catalysed by fatty acid synthase, animal type: fasn.
Step 19: (3R)-3-Hydroxydodecanoyl-[acyl-carrier protein] => trans-Dodec-2-enoyl-[acp]. (3R)-3-Hydroxydodecanoyl-[acyl-carrier protein] <=> trans-Dodec-2-enoyl-[acp] + H2O (R04965, EC 2.3.1.85). Catalysed by fatty acid synthase, animal type: fasn.
Step 20: trans-Dodec-2-enoyl-[acp] => Dodecanoyl-[acyl-carrier protein]. Dodecanoyl-[acyl-carrier protein] + NADP+ <=> trans-Dodec-2-enoyl-[acp] + NADPH + H+ (R04725, EC 2.3.1.85, 1.3.1.-). Catalysed by fatty acid synthase, animal type: fasn; mitochondrial enoyl-[acyl-carrier protein] reductase / trans-2-enoyl-CoA reductase: mecr.
Step 21: Dodecanoyl-[acyl-carrier protein] + Malonyl-[acyl-carrier protein] => 3-Oxotetradecanoyl-[acp]. Dodecanoyl-[acyl-carrier protein] + Malonyl-[acyl-carrier protein] <=> 3-Oxotetradecanoyl-[acp] + CO2 + Acyl-carrier protein (R04726, EC 2.3.1.179, 2.3.1.85). Catalysed by fatty acid synthase, animal type: fasn; 3-oxoacyl-[acyl-carrier-protein] synthase II: oxsm.
Step 22: 3-Oxotetradecanoyl-[acp] => (3R)-3-Hydroxytetradecanoyl-[acyl-carrier protein]. (3R)-3-Hydroxytetradecanoyl-[acyl-carrier protein] + NADP+ <=> 3-Oxotetradecanoyl-[acp] + NADPH + H+ (R04566, EC 2.3.1.85). Catalysed by fatty acid synthase, animal type: fasn.
Step 23: (3R)-3-Hydroxytetradecanoyl-[acyl-carrier protein] => trans-Tetradec-2-enoyl-[acp]. (3R)-3-Hydroxytetradecanoyl-[acyl-carrier protein] <=> trans-Tetradec-2-enoyl-[acp] + H2O (R04568, EC 2.3.1.85). Catalysed by fatty acid synthase, animal type: fasn.
Step 24: trans-Tetradec-2-enoyl-[acp] => Tetradecanoyl-[acp]. Tetradecanoyl-[acp] + NADP+ <=> trans-Tetradec-2-enoyl-[acp] + NADPH + H+ (R04967, EC 2.3.1.85, 1.3.1.-). Catalysed by fatty acid synthase, animal type: fasn; mitochondrial enoyl-[acyl-carrier protein] reductase / trans-2-enoyl-CoA reductase: mecr.
Step 25: Tetradecanoyl-[acp] + Malonyl-[acyl-carrier protein] => 3-Oxohexadecanoyl-[acp]. Tetradecanoyl-[acp] + Malonyl-[acyl-carrier protein] <=> 3-Oxohexadecanoyl-[acp] + CO2 + Acyl-carrier protein (R04968, EC 2.3.1.179, 2.3.1.85). Catalysed by fatty acid synthase, animal type: fasn; 3-oxoacyl-[acyl-carrier-protein] synthase II: oxsm.
Step 26: 3-Oxohexadecanoyl-[acp] => (3R)-3-Hydroxypalmitoyl-[acyl-carrier protein]. (3R)-3-Hydroxypalmitoyl-[acyl-carrier protein] + NADP+ <=> 3-Oxohexadecanoyl-[acp] + NADPH + H+ (R04543, EC 2.3.1.85). Catalysed by fatty acid synthase, animal type: fasn.
Step 27: (3R)-3-Hydroxypalmitoyl-[acyl-carrier protein] => trans-Hexadec-2-enoyl-[acp]. (3R)-3-Hydroxypalmitoyl-[acyl-carrier protein] <=> trans-Hexadec-2-enoyl-[acp] + H2O (R04544, EC 2.3.1.85). Catalysed by fatty acid synthase, animal type: fasn.
Step 28: trans-Hexadec-2-enoyl-[acp] => Hexadecanoyl-[acp]. Hexadecanoyl-[acp] + NADP+ <=> trans-Hexadec-2-enoyl-[acp] + NADPH + H+ (R04970, EC 2.3.1.85, 1.3.1.-). Catalysed by fatty acid synthase, animal type: fasn; mitochondrial enoyl-[acyl-carrier protein] reductase / trans-2-enoyl-CoA reductase: mecr.

## beta-Oxidation (module M00087, complete in this genome)
Step 1: Palmitoyl-CoA => trans-Hexadec-2-enoyl-CoA. Palmitoyl-CoA + FAD <=> trans-Hexadec-2-enoyl-CoA + FADH2 (R01279, EC 1.3.3.6, 1.3.8.7). Catalysed by acyl-CoA oxidase: acox1 (307251956), acox3 (307268964); acyl-CoA dehydrogenase: acadm (307255818).
Step 2: trans-Hexadec-2-enoyl-CoA <=> (S)-3-Hydroxyhexadecanoyl-CoA. (S)-3-Hydroxyhexadecanoyl-CoA <=> trans-Hexadec-2-enoyl-CoA + H2O (R04738, EC 4.2.1.17). Catalysed by enoyl-CoA hydratase: echs1 (307258032); enoyl-CoA hydratase / 3-hydroxyacyl-CoA dehydrogenase / 3,2-trans-enoyl-CoA isomerase: ehhadh (307258483); enoyl-CoA hydratase / long-chain 3-hydroxyacyl-CoA dehydrogenase: hadhab (307262255).
Step 3: (S)-3-Hydroxyhexadecanoyl-CoA <=> 3-Oxopalmitoyl-CoA. (S)-3-Hydroxyhexadecanoyl-CoA + NAD+ <=> 3-Oxopalmitoyl-CoA + NADH + H+ (R04737, EC 1.1.1.211, 1.1.1.35). Catalysed by enoyl-CoA hydratase / 3-hydroxyacyl-CoA dehydrogenase / 3,2-trans-enoyl-CoA isomerase: ehhadh; enoyl-CoA hydratase / long-chain 3-hydroxyacyl-CoA dehydrogenase: hadhab.
Step 4: 3-Oxopalmitoyl-CoA <=> Tetradecanoyl-CoA + Acetyl-CoA. Tetradecanoyl-CoA + Acetyl-CoA <=> CoA + 3-Oxopalmitoyl-CoA (R03991, EC 2.3.1.16). Catalysed by acetyl-CoA acyltransferase 2: acaa2 (307264892).
Step 5: Tetradecanoyl-CoA => trans-Tetradec-2-enoyl-CoA. Tetradecanoyl-CoA + FAD <=> trans-Tetradec-2-enoyl-CoA + FADH2 (R03990, EC 1.3.3.6, 1.3.8.7). Catalysed by acyl-CoA oxidase: acox1, acox3; acyl-CoA dehydrogenase: acadm.
Step 6: trans-Tetradec-2-enoyl-CoA <=> (S)-3-Hydroxytetradecanoyl-CoA. (S)-3-Hydroxytetradecanoyl-CoA <=> trans-Tetradec-2-enoyl-CoA + H2O (R04740, EC 4.2.1.17). Catalysed by enoyl-CoA hydratase: echs1; enoyl-CoA hydratase / 3-hydroxyacyl-CoA dehydrogenase / 3,2-trans-enoyl-CoA isomerase: ehhadh; enoyl-CoA hydratase / long-chain 3-hydroxyacyl-CoA dehydrogenase: hadhab.
Step 7: (S)-3-Hydroxytetradecanoyl-CoA <=> 3-Oxotetradecanoyl-CoA. (S)-3-Hydroxytetradecanoyl-CoA + NAD+ <=> 3-Oxotetradecanoyl-CoA + NADH (R04739, EC 1.1.1.211, 1.1.1.35). Catalysed by enoyl-CoA hydratase / 3-hydroxyacyl-CoA dehydrogenase / 3,2-trans-enoyl-CoA isomerase: ehhadh; enoyl-CoA hydratase / long-chain 3-hydroxyacyl-CoA dehydrogenase: hadhab.
Step 8: 3-Oxotetradecanoyl-CoA <=> Lauroyl-CoA + Acetyl-CoA. Lauroyl-CoA + Acetyl-CoA <=> CoA + 3-Oxotetradecanoyl-CoA (R03858, EC 2.3.1.16). Catalysed by acetyl-CoA acyltransferase 2: acaa2.
Step 9: Lauroyl-CoA => 2-trans-Dodecenoyl-CoA. Lauroyl-CoA + FAD <=> 2-trans-Dodecenoyl-CoA + FADH2 (R03857, EC 1.3.3.6, 1.3.8.7). Catalysed by acyl-CoA oxidase: acox1, acox3; acyl-CoA dehydrogenase: acadm.
Step 10: 2-trans-Dodecenoyl-CoA <=> (S)-3-Hydroxydodecanoyl-CoA. (S)-3-Hydroxydodecanoyl-CoA <=> 2-trans-Dodecenoyl-CoA + H2O (R04170, EC 4.2.1.17). Catalysed by enoyl-CoA hydratase: echs1; enoyl-CoA hydratase / 3-hydroxyacyl-CoA dehydrogenase / 3,2-trans-enoyl-CoA isomerase: ehhadh; enoyl-CoA hydratase / long-chain 3-hydroxyacyl-CoA dehydrogenase: hadhab.
Step 11: (S)-3-Hydroxydodecanoyl-CoA <=> 3-Oxododecanoyl-CoA. (S)-3-Hydroxydodecanoyl-CoA + NAD+ <=> 3-Oxododecanoyl-CoA + NADH + H+ (R04741, EC 1.1.1.211, 1.1.1.35). Catalysed by enoyl-CoA hydratase / 3-hydroxyacyl-CoA dehydrogenase / 3,2-trans-enoyl-CoA isomerase: ehhadh; enoyl-CoA hydratase / long-chain 3-hydroxyacyl-CoA dehydrogenase: hadhab.
Step 12: 3-Oxododecanoyl-CoA <=> Decanoyl-CoA + Acetyl-CoA. Decanoyl-CoA + Acetyl-CoA <=> CoA + 3-Oxododecanoyl-CoA (R04742, EC 2.3.1.16). Catalysed by acetyl-CoA acyltransferase 2: acaa2.
Step 13: Decanoyl-CoA => trans-Dec-2-enoyl-CoA. Decanoyl-CoA + FAD <=> trans-Dec-2-enoyl-CoA + FADH2 (R04754, EC 1.3.3.6, 1.3.8.7). Catalysed by acyl-CoA oxidase: acox1, acox3; acyl-CoA dehydrogenase: acadm.
Step 14: trans-Dec-2-enoyl-CoA <=> (S)-Hydroxydecanoyl-CoA. (S)-Hydroxydecanoyl-CoA <=> trans-Dec-2-enoyl-CoA + H2O (R04744, EC 4.2.1.17). Catalysed by enoyl-CoA hydratase: echs1; enoyl-CoA hydratase / 3-hydroxyacyl-CoA dehydrogenase / 3,2-trans-enoyl-CoA isomerase: ehhadh; enoyl-CoA hydratase / long-chain 3-hydroxyacyl-CoA dehydrogenase: hadhab.
Step 15: (S)-Hydroxydecanoyl-CoA <=> 3-Oxodecanoyl-CoA. (S)-Hydroxydecanoyl-CoA + NAD+ <=> 3-Oxodecanoyl-CoA + NADH + H+ (R04743, EC 1.1.1.211, 1.1.1.35). Catalysed by enoyl-CoA hydratase / 3-hydroxyacyl-CoA dehydrogenase / 3,2-trans-enoyl-CoA isomerase: ehhadh; enoyl-CoA hydratase / long-chain 3-hydroxyacyl-CoA dehydrogenase: hadhab.
Step 16: 3-Oxodecanoyl-CoA <=> Octanoyl-CoA + Acetyl-CoA. Octanoyl-CoA + Acetyl-CoA <=> CoA + 3-Oxodecanoyl-CoA (R03778, EC 2.3.1.16). Catalysed by acetyl-CoA acyltransferase 2: acaa2.
Step 17: Octanoyl-CoA => trans-Oct-2-enoyl-CoA. Octanoyl-CoA + FAD <=> trans-Oct-2-enoyl-CoA + FADH2 (R03777, EC 1.3.3.6, 1.3.8.7). Catalysed by acyl-CoA oxidase: acox1, acox3; acyl-CoA dehydrogenase: acadm.
Step 18: trans-Oct-2-enoyl-CoA <=> (S)-3-Hydroxyoctanoyl-CoA. (S)-3-Hydroxyoctanoyl-CoA <=> trans-Oct-2-enoyl-CoA + H2O (R04746, EC 4.2.1.17). Catalysed by enoyl-CoA hydratase: echs1; enoyl-CoA hydratase / 3-hydroxyacyl-CoA dehydrogenase / 3,2-trans-enoyl-CoA isomerase: ehhadh; enoyl-CoA hydratase / long-chain 3-hydroxyacyl-CoA dehydrogenase: hadhab.
Step 19: (S)-3-Hydroxyoctanoyl-CoA <=> 3-Oxooctanoyl-CoA. (S)-3-Hydroxyoctanoyl-CoA + NAD+ <=> 3-Oxooctanoyl-CoA + NADH + H+ (R04745, EC 1.1.1.211, 1.1.1.35). Catalysed by enoyl-CoA hydratase / 3-hydroxyacyl-CoA dehydrogenase / 3,2-trans-enoyl-CoA isomerase: ehhadh; enoyl-CoA hydratase / long-chain 3-hydroxyacyl-CoA dehydrogenase: hadhab.
Step 20: 3-Oxooctanoyl-CoA <=> Hexanoyl-CoA + Acetyl-CoA. Hexanoyl-CoA + Acetyl-CoA <=> CoA + 3-Oxooctanoyl-CoA (R04747, EC 2.3.1.16). Catalysed by acetyl-CoA acyltransferase 2: acaa2.
Step 21: Hexanoyl-CoA => trans-Hex-2-enoyl-CoA. Hexanoyl-CoA + FAD <=> trans-Hex-2-enoyl-CoA + FADH2 (R04751, EC 1.3.3.6, 1.3.8.7). Catalysed by acyl-CoA oxidase: acox1, acox3; acyl-CoA dehydrogenase: acadm.
Step 22: trans-Hex-2-enoyl-CoA <=> (S)-Hydroxyhexanoyl-CoA. (S)-Hydroxyhexanoyl-CoA <=> trans-Hex-2-enoyl-CoA + H2O (R04749, EC 4.2.1.17). Catalysed by enoyl-CoA hydratase: echs1; enoyl-CoA hydratase / 3-hydroxyacyl-CoA dehydrogenase / 3,2-trans-enoyl-CoA isomerase: ehhadh; enoyl-CoA hydratase / long-chain 3-hydroxyacyl-CoA dehydrogenase: hadhab.
Step 23: (S)-Hydroxyhexanoyl-CoA <=> 3-Oxohexanoyl-CoA. (S)-Hydroxyhexanoyl-CoA + NAD+ <=> 3-Oxohexanoyl-CoA + NADH + H+ (R04748, EC 1.1.1.211, 1.1.1.35). Catalysed by enoyl-CoA hydratase / 3-hydroxyacyl-CoA dehydrogenase / 3,2-trans-enoyl-CoA isomerase: ehhadh; enoyl-CoA hydratase / long-chain 3-hydroxyacyl-CoA dehydrogenase: hadhab.
Step 24: 3-Oxohexanoyl-CoA <=> Butanoyl-CoA + Acetyl-CoA. Acetyl-CoA + Butanoyl-CoA <=> CoA + 3-Oxohexanoyl-CoA (R01177, EC 2.3.1.16). Catalysed by acetyl-CoA acyltransferase 2: acaa2.
Step 25: Butanoyl-CoA <=> Crotonoyl-CoA. Butanoyl-CoA + FAD <=> FADH2 + Crotonoyl-CoA (R01175, EC 1.3.3.6, 1.3.8.7). Catalysed by acyl-CoA oxidase: acox1, acox3; acyl-CoA dehydrogenase: acadm.
Step 26: Crotonoyl-CoA <=> (S)-3-Hydroxybutanoyl-CoA. (S)-3-Hydroxybutanoyl-CoA <=> Crotonoyl-CoA + H2O (R03026, EC 4.2.1.17). Catalysed by enoyl-CoA hydratase: echs1; enoyl-CoA hydratase / 3-hydroxyacyl-CoA dehydrogenase / 3,2-trans-enoyl-CoA isomerase: ehhadh; enoyl-CoA hydratase / long-chain 3-hydroxyacyl-CoA dehydrogenase: hadhab.
Step 27: (S)-3-Hydroxybutanoyl-CoA <=> Acetoacetyl-CoA. (S)-3-Hydroxybutanoyl-CoA + NAD+ <=> Acetoacetyl-CoA + NADH + H+ (R01975, EC 1.1.1.35). Catalysed by enoyl-CoA hydratase / 3-hydroxyacyl-CoA dehydrogenase / 3,2-trans-enoyl-CoA isomerase: ehhadh.
Step 28: Acetoacetyl-CoA <=> Acetyl-CoA. 2 Acetyl-CoA <=> CoA + Acetoacetyl-CoA (R00238, EC 2.3.1.16). Catalysed by acetyl-CoA acyltransferase 2: acaa2.

## Fatty acid elongation in mitochondria (module M00085, complete in this genome)
Step 1: Acyl-CoA + Acetyl-CoA => 3-Oxoacyl-CoA. Acyl-CoA + Acetyl-CoA <=> CoA + 3-Oxoacyl-CoA (R00391, EC 2.3.1.16). Catalysed by acetyl-CoA acyltransferase 2: acaa2.
Step 2: 3-Oxoacyl-CoA => (3S)-3-Hydroxyacyl-CoA. (3S)-3-Hydroxyacyl-CoA + NAD+ <=> 3-Oxoacyl-CoA + NADH + H+ (R01778, EC 1.1.1.211). Catalysed by enoyl-CoA hydratase / long-chain 3-hydroxyacyl-CoA dehydrogenase: hadhab.
Step 3: (3S)-3-Hydroxyacyl-CoA => trans-2,3-Dehydroacyl-CoA. (3S)-3-Hydroxyacyl-CoA <=> trans-2,3-Dehydroacyl-CoA + H2O (R02685, EC 4.2.1.17). Catalysed by enoyl-CoA hydratase: echs1; enoyl-CoA hydratase / long-chain 3-hydroxyacyl-CoA dehydrogenase: hadhab.
Step 4: trans-2,3-Dehydroacyl-CoA => Acyl-CoA. Acyl-CoA + NADP+ <=> trans-2,3-Dehydroacyl-CoA + NADPH + H+ (R07162, EC 1.3.1.38). Catalysed by mitochondrial enoyl-[acyl-carrier protein] reductase / trans-2-enoyl-CoA reductase: mecr.
Step 5: From the substrate of step 1: Butanoyl-CoA + Acetyl-CoA <=> 3-Oxohexanoyl-CoA. Reaction R01177 (acaa2), as in step 24 of module M00087.
Step 6: 3-Oxohexanoyl-CoA <=> (S)-Hydroxyhexanoyl-CoA. Reaction R04748 (ehhadh, hadhab), as in step 23 of module M00087.
Step 7: (S)-Hydroxyhexanoyl-CoA <=> trans-Hex-2-enoyl-CoA. Reaction R04749 (echs1, ehhadh, hadhab), as in step 22 of module M00087.
Step 8: trans-Hex-2-enoyl-CoA => Hexanoyl-CoA. trans-Hex-2-enoyl-CoA + NADPH + H+ <=> Hexanoyl-CoA + NADP+ (R06985, EC 1.3.1.38). Catalysed by mitochondrial enoyl-[acyl-carrier protein] reductase / trans-2-enoyl-CoA reductase: mecr.
Step 9: Hexanoyl-CoA + Acetyl-CoA <=> 3-Oxooctanoyl-CoA. Reaction R04747 (acaa2), as in step 20 of module M00087.
Step 10: 3-Oxooctanoyl-CoA <=> (S)-3-Hydroxyoctanoyl-CoA. Reaction R04745 (ehhadh, hadhab), as in step 19 of module M00087.
Step 11: (S)-3-Hydroxyoctanoyl-CoA <=> trans-Oct-2-enoyl-CoA. Reaction R04746 (echs1, ehhadh, hadhab), as in step 18 of module M00087.
Step 12: trans-Oct-2-enoyl-CoA => Octanoyl-CoA. Octanoyl-CoA + NADP+ <=> trans-Oct-2-enoyl-CoA + NADPH + H+ (R03776, EC 1.3.1.38). Catalysed by mitochondrial enoyl-[acyl-carrier protein] reductase / trans-2-enoyl-CoA reductase: mecr.
Step 13: Octanoyl-CoA + Acetyl-CoA <=> 3-Oxodecanoyl-CoA. Reaction R03778 (acaa2), as in step 16 of module M00087.
Step 14: 3-Oxodecanoyl-CoA <=> (S)-Hydroxydecanoyl-CoA. Reaction R04743 (ehhadh, hadhab), as in step 15 of module M00087.
Step 15: (S)-Hydroxydecanoyl-CoA <=> trans-Dec-2-enoyl-CoA. Reaction R04744 (echs1, ehhadh, hadhab), as in step 14 of module M00087.
Step 16: trans-Dec-2-enoyl-CoA => Decanoyl-CoA. Decanoyl-CoA + NADP+ <=> trans-Dec-2-enoyl-CoA + NADPH + H+ (R04753, EC 1.3.1.38). Catalysed by mitochondrial enoyl-[acyl-carrier protein] reductase / trans-2-enoyl-CoA reductase: mecr.
Step 17: Decanoyl-CoA + Acetyl-CoA <=> 3-Oxododecanoyl-CoA. Reaction R04742 (acaa2), as in step 12 of module M00087.
Step 18: 3-Oxododecanoyl-CoA <=> (S)-3-Hydroxydodecanoyl-CoA. Reaction R04741 (ehhadh, hadhab), as in step 11 of module M00087.
Step 19: (S)-3-Hydroxydodecanoyl-CoA <=> 2-trans-Dodecenoyl-CoA. Reaction R04170 (echs1, ehhadh, hadhab), as in step 10 of module M00087.
Step 20: 2-trans-Dodecenoyl-CoA => Lauroyl-CoA. Lauroyl-CoA + NADP+ <=> 2-trans-Dodecenoyl-CoA + NADPH + H+ (R03856, EC 1.3.1.38). Catalysed by mitochondrial enoyl-[acyl-carrier protein] reductase / trans-2-enoyl-CoA reductase: mecr.
Step 21: Lauroyl-CoA + Acetyl-CoA <=> 3-Oxotetradecanoyl-CoA. Reaction R03858 (acaa2), as in step 8 of module M00087.
Step 22: 3-Oxotetradecanoyl-CoA <=> (S)-3-Hydroxytetradecanoyl-CoA. Reaction R04739 (ehhadh, hadhab), as in step 7 of module M00087.
Step 23: (S)-3-Hydroxytetradecanoyl-CoA <=> trans-Tetradec-2-enoyl-CoA. Reaction R04740 (echs1, ehhadh, hadhab), as in step 6 of module M00087.
Step 24: trans-Tetradec-2-enoyl-CoA => Tetradecanoyl-CoA. Tetradecanoyl-CoA + NADP+ <=> trans-Tetradec-2-enoyl-CoA + NADPH + H+ (R03989, EC 1.3.1.38). Catalysed by mitochondrial enoyl-[acyl-carrier protein] reductase / trans-2-enoyl-CoA reductase: mecr.
Step 25: Tetradecanoyl-CoA + Acetyl-CoA <=> 3-Oxopalmitoyl-CoA. Reaction R03991 (acaa2), as in step 4 of module M00087.
Step 26: 3-Oxopalmitoyl-CoA <=> (S)-3-Hydroxyhexadecanoyl-CoA. Reaction R04737 (ehhadh, hadhab), as in step 3 of module M00087.
Step 27: (S)-3-Hydroxyhexadecanoyl-CoA <=> trans-Hexadec-2-enoyl-CoA. Reaction R04738 (echs1, ehhadh, hadhab), as in step 2 of module M00087.
Step 28: trans-Hexadec-2-enoyl-CoA => Palmitoyl-CoA. Palmitoyl-CoA + NADP+ <=> trans-Hexadec-2-enoyl-CoA + NADPH + H+ (R01278, EC 1.3.1.38). Catalysed by mitochondrial enoyl-[acyl-carrier protein] reductase / trans-2-enoyl-CoA reductase: mecr.

## beta-Oxidation, peroxisome, VLCFA (module M00861, partly present)
Step 1: (6Z,9Z,12Z,15Z,18Z,21Z)-Tetracosahexaenoyl-CoA => (2E,6Z,9Z,12Z,15Z,18Z,21Z)-Tetracosaheptaenoyl-CoA. (6Z,9Z,12Z,15Z,18Z,21Z)-Tetracosahexaenoyl-CoA + Oxygen <=> (2E,6Z,9Z,12Z,15Z,18Z,21Z)-Tetracosaheptaenoyl-CoA + Hydrogen peroxide (R07934, EC 1.3.3.6). Catalysed by acyl-CoA oxidase: acox1, acox3.
Step 2: (2E,6Z,9Z,12Z,15Z,18Z,21Z)-Tetracosaheptaenoyl-CoA => (3R,6Z,9Z,12Z,15Z,18Z,21Z)-3-Hydroxytetracosahexaenoyl-CoA. Reaction R07935.
Step 3: (3R,6Z,9Z,12Z,15Z,18Z,21Z)-3-Hydroxytetracosahexaenoyl-CoA => (6Z,9Z,12Z,15Z,18Z,21Z)-3-Oxotetracosahexaenoyl-CoA. Reaction R07936.
Step 4: (6Z,9Z,12Z,15Z,18Z,21Z)-3-Oxotetracosahexaenoyl-CoA => (4Z,7Z,10Z,13Z,16Z,19Z)-Docosahexaenoyl-CoA. (4Z,7Z,10Z,13Z,16Z,19Z)-Docosahexaenoyl-CoA + Acetyl-CoA <=> CoA + (6Z,9Z,12Z,15Z,18Z,21Z)-3-Oxotetracosahexaenoyl-CoA (R07937, EC 2.3.1.176). Catalysed by sterol carrier protein 2: scp2a (307254962).
Step 5: New starting compound: (6Z,9Z,12Z,15Z,18Z)-Tetracosapentaenoyl-CoA => (2E,6Z,9Z,12Z,15Z,18Z)-Tetracosahexaenoyl-CoA. (6Z,9Z,12Z,15Z,18Z)-Tetracosapentaenoyl-CoA + Oxygen <=> (2E,6Z,9Z,12Z,15Z,18Z)-Tetracosahexaenoyl-CoA + Hydrogen peroxide (R07950, EC 1.3.3.6). Catalysed by acyl-CoA oxidase: acox1, acox3.
Step 6: (2E,6Z,9Z,12Z,15Z,18Z)-Tetracosahexaenoyl-CoA => (3R,6Z,9Z,12Z,15Z,18Z)-3-Hydroxytetracosapentaenoyl-CoA. Reaction R07951.
Step 7: (3R,6Z,9Z,12Z,15Z,18Z)-3-Hydroxytetracosapentaenoyl-CoA => (6Z,9Z,12Z,15Z,18Z)-3-Oxotetracosapentaenoyl-CoA. Reaction R07952.
Step 8: (6Z,9Z,12Z,15Z,18Z)-3-Oxotetracosapentaenoyl-CoA => (4Z,7Z,10Z,13Z,16Z)-Docosapentaenoyl-CoA. (4Z,7Z,10Z,13Z,16Z)-Docosapentaenoyl-CoA + Acetyl-CoA <=> CoA + (6Z,9Z,12Z,15Z,18Z)-3-Oxotetracosapentaenoyl-CoA (R07953, EC 2.3.1.176). Catalysed by sterol carrier protein 2: scp2a.

## Fatty acid biosynthesis, initiation (module M00082, partly present)
Step 1: Acetyl-CoA => Malonyl-CoA. Reaction R00742.
Step 2: Malonyl-CoA => Malonyl-[acyl-carrier protein]. Malonyl-CoA + Acyl-carrier protein <=> CoA + Malonyl-[acyl-carrier protein] (R01626, EC 2.3.1.85). Catalysed by fatty acid synthase, animal type: fasn.
Step 3: From the substrate of step 1: Acetyl-CoA => Acetyl-[acyl-carrier protein]. Acetyl-CoA + Acyl-carrier protein <=> CoA + Acetyl-[acyl-carrier protein] (R01624, EC 2.3.1.85). Catalysed by fatty acid synthase, animal type: fasn.
Step 4: Acetyl-[acyl-carrier protein] + Malonyl-[acyl-carrier protein] => Acetoacetyl-[acp]. Reaction R04355 (fasn, oxsm), as in step 1 of module M00083.

## Further reactions
- Hexadecanoic acid => Palmitoyl-CoA. ATP + Hexadecanoic acid + CoA <=> AMP + Palmitoyl-CoA + Diphosphate (R01280, EC 6.2.1.3). Catalysed by long-chain-fatty-acid---CoA ligase: acsl1a (307252031), acsl3b (307255799), acsl4a (307256579), acsl2 (307260241), acsl6 (307260978), acsl5 (307267211), acsl3a (307271383).
- Hexadecanoyl-[acp] => Hexadecanoic acid. Hexadecanoyl-[acp] + H2O <=> Acyl-carrier protein + Hexadecanoic acid (R01706, EC 2.3.1.85). Catalysed by fatty acid synthase, animal type: fasn.
- Hexadecanoyl-[acp] => 3-Oxostearoyl-[acp]. Hexadecanoyl-[acp] + Malonyl-[acyl-carrier protein] <=> 3-Oxostearoyl-[acp] + Acyl-carrier protein + CO2 (R07762, EC 2.3.1.179). Catalysed by 3-oxoacyl-[acyl-carrier-protein] synthase II: oxsm.
- Palmitoyl-CoA => Hexadecanoic acid. Palmitoyl-CoA + H2O <=> CoA + Hexadecanoic acid (R01274, EC 3.1.2.22). Catalysed by palmitoyl-protein thioesterase: ppt2b (307263859), ppt1 (307263945).
- (2E)-Octadecenoyl-CoA => Stearoyl-CoA. (2E)-Octadecenoyl-CoA + NADPH + H+ <=> Stearoyl-CoA + NADP+ (R07761, EC 1.3.1.93). Catalysed by very-long-chain enoyl-CoA reductase: LOC307252161 (307252161), tecra (307263299).
- Links Stearoyl-CoA and Oleoyl-CoA. Stearoyl-CoA + 2 Ferrocytochrome b5 + Oxygen + 2 H+ <=> Oleoyl-CoA + 2 Ferricytochrome b5 + 2 H2O (R02222, EC 1.14.19.1). Catalysed by stearoyl-CoA desaturase (Delta-9 desaturase): scdb (307257654), scd (307267135).
- L-Palmitoylcarnitine => Palmitoyl-CoA. Palmitoyl-CoA + L-Carnitine <=> CoA + L-Palmitoylcarnitine (R01923, EC 2.3.1.21). Catalysed by carnitine O-palmitoyltransferase 2: cpt2 (307254342).

## Modules complete in this genome
- beta-Oxidation, acyl-CoA synthesis (M00086)
- Fatty acid biosynthesis, elongation (M00083)
- Fatty acid elongation in mitochondria (M00085)
- beta-Oxidation (M00087)
